reduced_model_S9 (LewisLabUCSD/iCHO3K): GLYOXYLATE AND DICARBOXYLATE METABOLISM
Organism: an organism or community that the file does not name
12 reactions and 30 genes.

- h2o + NAD+ + glyoxylate → 2 H+ + NADH + oxalate in the cytosol. glyoxylate oxidase, encoded by Ldha or Ldhb or Uevld or LOC100751672.
- H+ + NADPH + glyoxylate → NADP+ + glycolate c2h3o3 in the cytosol. Glycolate dehydrogenase (NADP) (EC 1.1.1.79), encoded by Grhpr.
- glyoxylate + H+ + NADPH → NADP+ + glycolate c2h3o3 in the mitochondrion. Glycolate dehydrogenase (NADP), mitochondrial (EC 1.1.1.79), no gene assigned.
- H+ + hydroxypyruvate → co2 + glycolaldehyde in the mitochondrion. hydroxypyruvate decarboxylase, mitochondria (EC 4.1.1.40), no gene assigned.
- h2o + NAD+ + glycolaldehyde → 2 H+ + NADH + glycolate c2h3o3 in the mitochondrion. Glycolaldehyde dehydrogenase, mitochondrial (EC 1.2.1.21), encoded by Aldh7a1 or Aldh1b1 or Aldh2 or Aldh4a1 or Aldh5a1 or Aldh6a1.
- H+ + NADH + hydroxypyruvate → NAD+ + (s)-glycerate in the cytosol. hydroxypyruvate reductase (NADH), encoded by Grhpr or Ldhb or Ldha or LOC100770821.
- H+ + NADH + hydroxypyruvate → NAD+ + d-glycerate in the cytosol. hydroxypyruvate reductase (NADH) (EC 1.1.1.26, 1.1.1.29, 1.1.1.81), encoded by Grhpr or Ldhb or Ldha or LOC100770821.
- atp c10h12n5o13p3 + d-glycerate → H+ + adp c10h12n5o10p2 + d-glycerate 2-phosphate in the cytosol. glycerate kinase (EC 2.7.1.165, 2.7.1.31), encoded by Glyctk.
- H+ + NADPH + hydroxypyruvate → NADP+ + d-glycerate in the cytosol. Hydroxypyruvate reductase (NADPH) (EC 1.1.1, 1.1.1.79, 1.1.1.81), encoded by Grhpr.
- atp c10h12n5o13p3 + d-xylulose → H+ + adp c10h12n5o10p2 + d-xylulose 1-phosphate in the cytosol. ketohexokinase (D-xylulose), encoded by Khk.
- d-xylulose 1-phosphate ⇌ dihydroxyacetone phosphate + glycolaldehyde in the cytosol. D-Fructose 1-phosphate D-glyceraldehyde-3-phosphate-lyase (EC 4.1.2.19), encoded by Aldoa or Aldoc or Aldob or LOC100753853.
- h2o + NAD+ + glycolaldehyde → 2 H+ + NADH + glycolate c2h3o3 in the cytosol. Glycolaldehyde dehydrogenase (EC 1.2.1.21), encoded by Aldh1a3 or LOC100755596 or LOC100761706 or LOC100768654 or LOC100757658 or LOC100757371 or LOC100768367 or Aldh7a1 or Aldh9a1 or Aldh3b2 or Aldh1a2 or LOC100756470 or Aldh8a1.